Path2Models BMID000000141440: Citrate cycle (TCA cycle)
Organism: Archaeoglobus profundus (strain DSM 5631 / JCM 9629 / NBRC 100127 / Av18)
16 reactions and 27 genes.
The model assigns no subsystems; reactions are grouped by the KEGG pathway of their KEGG reaction, so a group may be only a fragment of its pathway. Arrows are two-way because the pipeline did not curate directions.

- H(+) + oxalatosuccinate(3-) <-> CO(2) + 2-oxoglutarate in the intracellular. oxalosuccinate carboxy-lyase (2-oxoglutarate-forming) (EC 1.1.1.41, 1.1.1.42, 4.1.1.-), encoded by icd [Arcpr_0248] or MetaCyc_GJI1_255_MONOMER.
- NAD(+) + isocitrate(3-) <-> NADH(2-) + CO(2) + 2-oxoglutarate in the intracellular. Isocitrate:NAD+ oxidoreductase (decarboxylating) (EC 1.1.1.286, 1.1.1.41), encoded by icd [Arcpr_0248].
- H(+) + CO(2) + reduced ferredoxin + acetyl-CoA(4-) <-> CoA + oxidized ferredoxin + pyruvate in the intracellular. pyruvate:ferredoxin 2-oxidoreductase (CoA-acetylating) (EC 1.2.7.-, 1.2.7.1), encoded by ARCPR_RS03785 [Arcpr_0761] or ARCPR_RS03790 [Arcpr_0762] or ARCPR_RS03795 [Arcpr_0763] or ARCPR_RS03800 [Arcpr_0764] or ARCPR_RS05300 [Arcpr_1057] or ARCPR_RS05305 [Arcpr_1058] or porA [Arcpr_1059] or ARCPR_RS05315 [Arcpr_1060] or MetaCyc_GJI1_778_MONOMER or MetaCyc_GJI1_779_MONOMER or MetaCyc_GJI1_1093_MONOMER or MetaCyc_GJI1_1092_MONOMER.
- pyruvate + ATP + bicarbonate <-> H(+) + oxaloacetate + ADP + phosphate in the intracellular. Pyruvate:carbon-dioxide ligase (ADP-forming) (EC 6.4.1.1), encoded by ARCPR_RS00025 [Arcpr_0005] or ARCPR_RS00180 [Arcpr_0037].
- H2O + acetyl-CoA(4-) + oxaloacetate <-> H(+) + CoA + citrate in the intracellular. acetyl-CoA:oxaloacetate C-acetyltransferase (thioester-hydrolysing) (EC 2.3.3.1, 2.3.3.3, 4.1.3.7), encoded by ARCPR_RS05630 [Arcpr_1122] or MetaCyc_GJI1_1160_MONOMER.
- CoA + citrate + ATP <-> acetyl-CoA(4-) + oxaloacetate + ADP + phosphate in the intracellular. acetyl-CoA:oxaloacetate C-acetyltransferase [(pro-S)-carboxymethyl-forming, ADP-phosphorylating] (EC 2.3.3.8, 4.1.3.6), encoded by ARCPR_RS05630 [Arcpr_1122].
- dihydrolipoylprotein + acetyl-CoA(4-) <-> CoA + [Dihydrolipoyllysine-residue acetyltransferase] S-acetyldihydrolipoyllysine in the intracellular. acetyl-CoA:enzyme N6-(dihydrolipoyl)lysine S-acetyltransferase (EC 2.3.1.12), encoded by ARCPR_RS03785 [Arcpr_0761] or ARCPR_RS03790 [Arcpr_0762] or ARCPR_RS03795 [Arcpr_0763] or ARCPR_RS03800 [Arcpr_0764] or ARCPR_RS05300 [Arcpr_1057] or ARCPR_RS05305 [Arcpr_1058] or porA [Arcpr_1059] or ARCPR_RS05315 [Arcpr_1060].
- H(+) + [Dihydrolipoyllysine-residue acetyltransferase] S-acetyldihydrolipoyllysine + Thiamine diphosphate <-> 2-Hydroxyethyl-ThPP + Enzyme N6-(lipoyl)lysine in the intracellular. R03270 (EC 1.2.4.1), encoded by ARCPR_RS03785 [Arcpr_0761] or ARCPR_RS03790 [Arcpr_0762] or ARCPR_RS03795 [Arcpr_0763] or ARCPR_RS03800 [Arcpr_0764] or ARCPR_RS05300 [Arcpr_1057] or ARCPR_RS05305 [Arcpr_1058] or porA [Arcpr_1059] or ARCPR_RS05315 [Arcpr_1060].
- H(+) + H(+) + pyruvate + Thiamine diphosphate <-> CO(2) + 2-Hydroxyethyl-ThPP in the intracellular. pyruvate:thiamin diphosphate acetaldehydetransferase (decarboxylating) (EC 1.2.4.1, 2.2.1.6, 4.1.1.1), encoded by ARCPR_RS00850 [Arcpr_0171] or ilvN [Arcpr_0172] or ARCPR_RS03785 [Arcpr_0761] or ARCPR_RS03790 [Arcpr_0762] or ARCPR_RS03795 [Arcpr_0763] or ARCPR_RS03800 [Arcpr_0764] or ARCPR_RS05300 [Arcpr_1057] or ARCPR_RS05305 [Arcpr_1058] or porA [Arcpr_1059] or ARCPR_RS05315 [Arcpr_1060].
- CO(2) + ADP + phosphoenolpyruvate <-> ATP + oxaloacetate in the intracellular. ATP:oxaloacetate carboxy-lyase (transphosphorylating;phosphoenolpyruvate-forming) (EC 4.1.1.49), no gene assigned.
- H(+) + NADH(2-) + oxaloacetate <-> NAD(+) + (S)-malate in the intracellular. (S)-malate:NAD+ oxidoreductase (EC 1.1.1.299, 1.1.1.37, 1.1.1.38), encoded by ARCPR_RS03105 [Arcpr_0622].
- H2O + fumarate(2-) <-> (S)-malate in the intracellular. (S)-malate hydro-lyase (fumarate-forming) (EC 4.2.1.2), encoded by ARCPR_RS02665 [Arcpr_0531] or ARCPR_RS02670 [Arcpr_0532] or MetaCyc_GJI1_548_MONOMER.
- H(+) + NADH(2-) + Enzyme N6-(lipoyl)lysine <-> dihydrolipoylprotein + NAD(+) in the intracellular. enzyme N6-(dihydrolipoyl)lysine:NAD+ oxidoreductase (EC 1.8.1.4), encoded by ARCPR_RS03785 [Arcpr_0761] or ARCPR_RS03790 [Arcpr_0762] or ARCPR_RS03795 [Arcpr_0763] or ARCPR_RS03800 [Arcpr_0764] or ARCPR_RS05300 [Arcpr_1057] or ARCPR_RS05305 [Arcpr_1058] or porA [Arcpr_1059] or ARCPR_RS05315 [Arcpr_1060].
- H2O + cis-aconitate(3-) <-> citrate in the intracellular. citrate hydro-lyase (cis-aconitate-forming) (EC 4.2.1.3, 4.2.1.4), no gene assigned.
- H(+) + oxalatosuccinate(3-) + NADPH <-> NADP(+) + isocitrate(3-) in the intracellular. Isocitrate:NADP+ oxidoreductase (EC 1.1.1.42), encoded by icd [Arcpr_0248].
- succinate(2-) + Ubiquinone <-> Ubiquinol + fumarate(2-) in the intracellular. Succinate:ubiquinone oxidoreductase (EC 1.3.5.1), encoded by ARCPR_RS09180 [Arcpr_1841] or ARCPR_RS09185 [Arcpr_1842] or ARCPR_RS09190 [Arcpr_1843].

Genes: ARCPR_RS03785, ARCPR_RS03790, ARCPR_RS03795, ARCPR_RS03800, ARCPR_RS05300, ARCPR_RS05305, porA, ARCPR_RS05315, MetaCyc_GJI1_778_MONOMER, MetaCyc_GJI1_779_MONOMER, MetaCyc_GJI1_1093_MONOMER, MetaCyc_GJI1_1092_MONOMER, icd, MetaCyc_GJI1_255_MONOMER, ARCPR_RS02665, ARCPR_RS02670, MetaCyc_GJI1_548_MONOMER, ARCPR_RS05630, MetaCyc_GJI1_1160_MONOMER, ARCPR_RS03105, ARCPR_RS00025, ARCPR_RS00180, ARCPR_RS00850, ilvN, ARCPR_RS09180, ARCPR_RS09185, ARCPR_RS09190